Miscellaneous in Homo sapiens
Subsystem of ecModel (SysBioChalmers/EnzymeConstrained_humanModels), a genome-scale metabolic model of Homo sapiens. It holds 117 reactions and 39 genes.

1. HMR_5363, EC 3.6.1.25
   H2O + triphosphate -> H+ + Pi + PPi  (cytosol)

2. HMR_8617
   H2O + triphosphate -> H+ + Pi + PPi  (mitochondria)

3. (arm) (arm_HMR_3955)
   CO2 + H2O -> pmet_HMR_3955  (cytosol)
   Genes: CA2 or CA9 or NAE1 or CA5B

4. (No1) (HMR_3955No1)
   6.6138e-11 prot_P00918 [extracellular] + pmet_HMR_3955 [cytosol] -> H+ [cytosol] + HCO3- [cytosol]
   Genes: CA2

5. (No2) (HMR_3955No2)
   6.6138e-11 prot_Q16790 [extracellular] + pmet_HMR_3955 [cytosol] -> H+ [cytosol] + HCO3- [cytosol]
   Genes: CA9

6. (No3) (HMR_3955No3)
   6.6138e-11 prot_Q13564 [extracellular] + pmet_HMR_3955 [cytosol] -> H+ [cytosol] + HCO3- [cytosol]
   Genes: NAE1

7. (No4) (HMR_3955No4)
   6.6138e-11 prot_Q9Y2D0 [extracellular] + pmet_HMR_3955 [cytosol] -> H+ [cytosol] + HCO3- [cytosol]
   Genes: CA5B

8. (arm) (arm_HMR_3984)
   2 H2O2 -> pmet_HMR_3984  (peroxisome)
   Genes: CAT or ABTB2

9. (No1) (HMR_3984No1)
   2.5602e-09 prot_P04040 [extracellular] + pmet_HMR_3984 [peroxisome] -> 2 H2O [peroxisome] + O2 [peroxisome]
   Genes: CAT

10. (No2) (HMR_3984No2)
   pmet_HMR_3984 [peroxisome] + 2.5602e-09 prot_Q8N961 [extracellular] -> 2 H2O [peroxisome] + O2 [peroxisome]
   Genes: ABTB2

11. (arm) (arm_HMR_4201)
   H2O2 + methanol -> pmet_HMR_4201  (cytosol)
   Genes: PRDX6 or CAT or PXDN

12. (No1) (HMR_4201No1)
   2.9026e-07 prot_P30041 [extracellular] + pmet_HMR_4201 [cytosol] -> formaldehyde [cytosol] + 2 H2O [cytosol]
   Genes: PRDX6

13. (No2) (HMR_4201No2)
   1.2801e-09 prot_P04040 [extracellular] + pmet_HMR_4201 [cytosol] -> formaldehyde [cytosol] + 2 H2O [cytosol]
   Genes: CAT

14. (No3) (HMR_4201No3)
   4.5314e-05 prot_Q92626 [extracellular] + pmet_HMR_4201 [cytosol] -> formaldehyde [cytosol] + 2 H2O [cytosol]
   Genes: PXDN

15. (arm) (arm_HMR_4202)
   methanol + NAD+ -> pmet_HMR_4202  (cytosol)
   Genes: ADHFE1 or ADH6 or PTGR3 or ADH5

16. (No1) (HMR_4202No1)
   0.0064977 prot_Q8IWW8 [extracellular] + pmet_HMR_4202 [cytosol] -> formaldehyde [cytosol] + H+ [cytosol] + NADH [cytosol]
   Genes: ADHFE1

17. (No2) (HMR_4202No2)
   0.00038742 prot_P28332 [extracellular] + pmet_HMR_4202 [cytosol] -> formaldehyde [cytosol] + H+ [cytosol] + NADH [cytosol]
   Genes: ADH6

18. (No3) (HMR_4202No3)
   0.00057249 prot_Q8N4Q0 [extracellular] + pmet_HMR_4202 [cytosol] -> formaldehyde [cytosol] + H+ [cytosol] + NADH [cytosol]
   Genes: PTGR3

19. (No4) (HMR_4202No4)
   1.5288e-07 prot_P11766 [extracellular] + pmet_HMR_4202 [cytosol] -> formaldehyde [cytosol] + H+ [cytosol] + NADH [cytosol]
   Genes: ADH5

20. (arm) (arm_HMR_5406)
   CO2 + H2O -> pmet_HMR_5406  (cytosol)
   Genes: CA2 or CA9 or NAE1 or CA5B

21. (No1) (HMR_5406No1)
   6.6138e-11 prot_P00918 [extracellular] + pmet_HMR_5406 [cytosol] -> carbonate [cytosol]
   Genes: CA2

22. (reversible) (arm) (arm_HMR_5406_REV)
   carbonate -> pmet_HMR_5406_REV  (cytosol)
   Genes: CA2 or CA9 or NAE1 or CA5B

23. (reversible) (No1) (HMR_5406_REVNo1)
   6.6138e-11 prot_P00918 [extracellular] + pmet_HMR_5406_REV [cytosol] -> CO2 [cytosol] + H2O [cytosol]
   Genes: CA2

24. (reversible) (No2) (HMR_5406_REVNo2)
   6.6138e-11 prot_Q16790 [extracellular] + pmet_HMR_5406_REV [cytosol] -> CO2 [cytosol] + H2O [cytosol]
   Genes: CA9

25. (reversible) (No3) (HMR_5406_REVNo3)
   6.6138e-11 prot_Q13564 [extracellular] + pmet_HMR_5406_REV [cytosol] -> CO2 [cytosol] + H2O [cytosol]
   Genes: NAE1

26. (reversible) (No4) (HMR_5406_REVNo4)
   6.6138e-11 prot_Q9Y2D0 [extracellular] + pmet_HMR_5406_REV [cytosol] -> CO2 [cytosol] + H2O [cytosol]
   Genes: CA5B

27. (No2) (HMR_5406No2)
   6.6138e-11 prot_Q16790 [extracellular] + pmet_HMR_5406 [cytosol] -> carbonate [cytosol]
   Genes: CA9

28. (No3) (HMR_5406No3)
   6.6138e-11 prot_Q13564 [extracellular] + pmet_HMR_5406 [cytosol] -> carbonate [cytosol]
   Genes: NAE1

29. (No4) (HMR_5406No4)
   6.6138e-11 prot_Q9Y2D0 [extracellular] + pmet_HMR_5406 [cytosol] -> carbonate [cytosol]
   Genes: CA5B

30. (arm) (arm_HMR_7794)
   H2O + PPi -> pmet_HMR_7794  (nucleus)
   Genes: LHPP or PPA2 or PRUNE1 or PPA1

31. (No1) (HMR_7794No1)
   4.9759e-06 prot_Q9H008 [extracellular] + pmet_HMR_7794 [nucleus] -> H+ [nucleus] + 2 Pi [nucleus]
   Genes: LHPP

32. (No2) (HMR_7794No2)
   4.9759e-06 prot_Q9H2U2 [extracellular] + pmet_HMR_7794 [nucleus] -> H+ [nucleus] + 2 Pi [nucleus]
   Genes: PPA2

33. (No3) (HMR_7794No3)
   4.9759e-06 prot_Q86TP1 [extracellular] + pmet_HMR_7794 [nucleus] -> H+ [nucleus] + 2 Pi [nucleus]
   Genes: PRUNE1

34. (No4) (HMR_7794No4)
   4.9759e-06 prot_Q15181 [extracellular] + pmet_HMR_7794 [nucleus] -> H+ [nucleus] + 2 Pi [nucleus]
   Genes: PPA1

35. (No1) (HMR_8751No1)
   CO2 [mitochondria] + H2O [mitochondria] + 6.6138e-11 prot_Q9Y2D0 [extracellular] -> carbonate [mitochondria]
   Genes: CA5B

36. (reversible) (No1) (HMR_8751_REVNo1)
   carbonate [mitochondria] + 6.6138e-11 prot_Q9Y2D0 [extracellular] -> CO2 [mitochondria] + H2O [mitochondria]
   Genes: CA5B

37. (No1) (HMR_8752No1)
   H2O2 [lysosome] + methanol [lysosome] + 2.9026e-07 prot_P30041 [extracellular] -> formaldehyde [lysosome] + 2 H2O [lysosome]
   Genes: PRDX6

38. Thioredoxin (Ubiquinone 10) Reductase (NADPH) (No1) (TRDR2No1)
   H+ [cytosol] + NADPH [cytosol] + ubiquinone [cytosol] + 8.3417e-06 prot_Q16881 [extracellular] -> NADP+ [cytosol] + ubiquinol [cytosol]
   Genes: TXNRD1

39. Thioredoxin (Ubiquinone 10) Reductase (NADH) (No1) (TRDR3No1)
   H+ [cytosol] + NADH [cytosol] + ubiquinone [cytosol] + 0.0013889 prot_Q16881 [extracellular] -> NAD+ [cytosol] + ubiquinol [cytosol]
   Genes: TXNRD1

40. Sterol O-Acyltransferase (No1) (r1165No1)
   cholesterol [endoplasmic reticulum] + (2E)-hexadecenoyl-CoA [endoplasmic reticulum] + 2.69e-08 prot_P35610 [extracellular] -> cholesterol-ester-palmn [endoplasmic reticulum] + CoA [endoplasmic reticulum]
   Genes: SOAT1

41. Glycerol-3-Phosphate 1-O-Acyltransferase (No1) (r1186No1)
   sn-glycerol-3-phosphate [cytosol] + (2E)-hexadecenoyl-CoA [cytosol] + 0.0030259 prot_Q86UL3 [extracellular] -> 1-acylglycerol-3P-palmn [cytosol] + CoA [cytosol]
   Genes: GPAT4

42. D-Galactosyl-N-Acetyl-D-Galactosaminyl- (N-Acetylneuraminyl)-D- Galactosyl-D-Glucosylceramide Galactohydrolase (No1) (r1411No1)
   H2O + GM1 + 1.9069e-06 prot_P16278 -> galactose + GM2  (extracellular)
   Genes: GLB1

43. Acyl-CoA Oxidase (arm) (arm_r1446)
   butyryl-CoA + ubiquinone -> pmet_r1446  (mitochondria)
   Genes: ACOX3 or ACOX1

44. Acyl-CoA Oxidase (No1) (r1446No1)
   0.0012346 prot_O15254 [extracellular] + pmet_r1446 [mitochondria] -> crotonyl-CoA [mitochondria] + ubiquinol [mitochondria]
   Genes: ACOX3

45. Acyl-CoA Oxidase (No2) (r1446No2)
   0.0012346 prot_Q15067 [extracellular] + pmet_r1446 [mitochondria] -> crotonyl-CoA [mitochondria] + ubiquinol [mitochondria]
   Genes: ACOX1

46. P-Cresol Sulfate Formation from P-Cresol (No1) (PCSFNo1)
   PAPS [cytosol] + P-Cresol [cytosol] + 0.0022401 prot_P50225 [extracellular] -> PAP [cytosol] + P-Cresol Sulfate [cytosol]
   Genes: SULT1A1

47. Exchange of 5-S-Glutathionyl-L-Dopa (EX_CE5026[e])
   5-S-glutathionyl-L-dopa [extracellular] -> 5-S-glutathionyl-L-dopa [boundary]

48. Exchange of 5-S-Glutathionyl-L-Dopa (reversible) (EX_CE5026[e]_REV)
   5-S-glutathionyl-L-dopa [boundary] -> 5-S-glutathionyl-L-dopa [extracellular]

49. Exchange of 5-S-Cysteinylglycine Dopa (EX_5cysgly34dhphe[e])
   5-S-Cysteinylglycine Dopa [extracellular] -> 5-S-Cysteinylglycine Dopa [boundary]

50. Exchange of 5-S-Cysteinylglycine Dopa (reversible) (EX_5cysgly34dhphe[e]_REV)
   5-S-Cysteinylglycine Dopa [boundary] -> 5-S-Cysteinylglycine Dopa [extracellular]

51. Exchange of Galactosyl Glucosyl Ceramide (EX_galgluside_hs[e])
   Galactosyl Glucosyl Ceramide [extracellular] -> Galactosyl Glucosyl Ceramide [boundary]

52. Exchange of Galactosyl Glucosyl Ceramide (reversible) (EX_galgluside_hs[e]_REV)
   Galactosyl Glucosyl Ceramide [boundary] -> Galactosyl Glucosyl Ceramide [extracellular]

53. Exchange of Gibberellin A1 (EX_ga1_hs[e])
   GA1 [extracellular] -> GA1 [boundary]

54. Exchange of Gibberellin A1 (reversible) (EX_ga1_hs[e]_REV)
   GA1 [boundary] -> GA1 [extracellular]

55. Exchange of Ganglioside Gm1 (EX_gm1_hs[e])
   Ganglioside Gm1 [extracellular] -> Ganglioside Gm1 [boundary]

56. Exchange of Ganglioside Gm1 (reversible) (EX_gm1_hs[e]_REV)
   Ganglioside Gm1 [boundary] -> Ganglioside Gm1 [extracellular]

57. Exchange of N-Acetyl-Beta-D-Galactosaminyl-(1->4)-[Alpha-N-Acetylneuraminosyl-(2->3)]-Beta-D-Galactosyl-Beta-D-Glucosyl-(1<->1)-Ceramide Anion (EX_gm2_hs[e])
   N-Acetyl-Beta-D-Galactosaminyl-(1->4)-[Alpha-N-Acetylneuraminosyl-(2->3)]-Beta-D-Galactosyl-Beta-D-Glucosyl-(1<->1)-Ceramide Anion [extracellular] -> N-Acetyl-Beta-D-Galactosaminyl-(1->4)-[Alpha-N-Acetylneuraminosyl-(2->3)]-Beta-D-Galactosyl-Beta-D-Glucosyl-(1<->1)-Ceramide Anion [boundary]

58. Exchange of N-Acetyl-Beta-D-Galactosaminyl-(1->4)-[Alpha-N-Acetylneuraminosyl-(2->3)]-Beta-D-Galactosyl-Beta-D-Glucosyl-(1<->1)-Ceramide Anion (reversible) (EX_gm2_hs[e]_REV)
   N-Acetyl-Beta-D-Galactosaminyl-(1->4)-[Alpha-N-Acetylneuraminosyl-(2->3)]-Beta-D-Galactosyl-Beta-D-Glucosyl-(1<->1)-Ceramide Anion [boundary] -> N-Acetyl-Beta-D-Galactosaminyl-(1->4)-[Alpha-N-Acetylneuraminosyl-(2->3)]-Beta-D-Galactosyl-Beta-D-Glucosyl-(1<->1)-Ceramide Anion [extracellular]

59. Exchange of Gm1B (EX_gm1b_hs[e])
   GM1b [extracellular] -> GM1b [boundary]

60. Exchange of Gm1B (reversible) (EX_gm1b_hs[e]_REV)
   GM1b [boundary] -> GM1b [extracellular]

61. Exchange of Gd1B (EX_gd1b_hs[e])
   GD1b [extracellular] -> GD1b [boundary]

62. Exchange of Gd1B (reversible) (EX_gd1b_hs[e]_REV)
   GD1b [boundary] -> GD1b [extracellular]

63. Exchange of Gt1B (EX_gt1b_hs[e])
   GT1b [extracellular] -> GT1b [boundary]

64. Exchange of Gt1B (reversible) (EX_gt1b_hs[e]_REV)
   GT1b [boundary] -> GT1b [extracellular]

65. NADH:Ferricytochrome-B5 Oxidoreductase (arm) (arm_r0023)
   2 ferricytochrome B5 + NADH -> pmet_r0023  (cytosol)
   Genes: CYB5R3 or CYB5R1

66. NADH:Ferricytochrome-B5 Oxidoreductase (No1) (r0023No1)
   9.2593e-07 prot_P00387 [extracellular] + pmet_r0023 [cytosol] -> 2 ferrocytochrome B5 [cytosol] + H+ [cytosol] + NAD+ [cytosol]
   Genes: CYB5R3

67. Steroyl Coenzyme A, Hydrogen-Donor:Oxygen Oxidoreductase Polyunsaturated Fatty Acid Biosynthesis (arm) (arm_r0510)
   2 ferrocytochrome B5 + 2 H+ + O2 + palmitoyl-CoA -> pmet_r0510  (cytosol)
   Genes: SCD or SCD5

68. Steroyl Coenzyme A, Hydrogen-Donor:Oxygen Oxidoreductase Polyunsaturated Fatty Acid Biosynthesis (No1) (r0510No1)
   0.00079365 prot_O00767 [extracellular] + pmet_r0510 [cytosol] -> 2 ferricytochrome B5 [cytosol] + 2 H2O [cytosol] + palmitoleoyl-CoA [cytosol]
   Genes: SCD

69. Steroyl Coenzyme A, Hydrogen-Donor:Oxygen Oxidoreductase Polyunsaturated Fatty Acid Biosynthesis (No2) (r0510No2)
   0.00079365 prot_Q86SK9 [extracellular] + pmet_r0510 [cytosol] -> 2 ferricytochrome B5 [cytosol] + 2 H2O [cytosol] + palmitoleoyl-CoA [cytosol]
   Genes: SCD5

70. Steroyl Coenzyme A, Hydrogen-Donor:Oxygen Oxidoreductase Polyunsaturated Fatty Acid Biosynthesis (arm) (arm_r0511)
   2 ferrocytochrome B5 + 2 H+ + O2 + stearoyl-CoA -> pmet_r0511  (cytosol)
   Genes: SCD or SCD5

71. Steroyl Coenzyme A, Hydrogen-Donor:Oxygen Oxidoreductase Polyunsaturated Fatty Acid Biosynthesis (No1) (r0511No1)
   0.00079365 prot_O00767 [extracellular] + pmet_r0511 [cytosol] -> 2 ferricytochrome B5 [cytosol] + 2 H2O [cytosol] + oleoyl-CoA [cytosol]
   Genes: SCD

72. Steroyl Coenzyme A, Hydrogen-Donor:Oxygen Oxidoreductase Polyunsaturated Fatty Acid Biosynthesis (No2) (r0511No2)
   0.00079365 prot_Q86SK9 [extracellular] + pmet_r0511 [cytosol] -> 2 ferricytochrome B5 [cytosol] + 2 H2O [cytosol] + oleoyl-CoA [cytosol]
   Genes: SCD5

73. NADH:Ferricytochrome-B5 Oxidoreductase (No2) (r0023No2)
   9.2593e-07 prot_Q9UHQ9 [extracellular] + pmet_r0023 [cytosol] -> 2 ferrocytochrome B5 [cytosol] + H+ [cytosol] + NAD+ [cytosol]
   Genes: CYB5R1

74. 2-Amino-4-Hydroxy-6- (Erythro-1, 2, 3-Trihydroxypropyl) Dihydropteridine Triphosphate Phosphohydrolase (Alkaline Optimum) (No1) (r0707No1)
   3 H2O + 6-[(1S,2R)-1,2-dihydroxy-3-triphosphooxypropyl]-7,8-dihydropterin + 2.8607e-07 prot_P05186 -> dihydroneopterin + 2 H+ + 3 Pi  (extracellular)
   Genes: ALPL

75. 2-Amino-4-Hydroxy-6- (Erythro-1, 2, 3-Trihydroxypropyl) Dihydropteridine Triphosphate Phosphohydrolase (Alkaline Optimum) (reversible) (No1) (r0707_REVNo1)
   dihydroneopterin + 2 H+ + 3 Pi + 2.8607e-07 prot_P05186 -> 3 H2O + 6-[(1S,2R)-1,2-dihydroxy-3-triphosphooxypropyl]-7,8-dihydropterin  (extracellular)
   Genes: ALPL

76. 3, 4-Dihydroxymandelaldehyde:NAD+ Oxidoreductase Tyrosine Metabolism (arm) (arm_r0752)
   H2O + NAD+ + 3,4-dihydroxymandelaldehyde -> pmet_r0752  (mitochondria)
   Genes: ALDH3B1 or ALDH1A3

77. 3, 4-Dihydroxymandelaldehyde:NAD+ Oxidoreductase Tyrosine Metabolism (No1) (r0752No1)
   6.132e-06 prot_P43353 [extracellular] + pmet_r0752 [mitochondria] -> 2 H+ [mitochondria] + NADH [mitochondria] + 3,4-dihydroxymandelate [mitochondria]
   Genes: ALDH3B1

78. 3, 4-Dihydroxymandelaldehyde:NAD+ Oxidoreductase Tyrosine Metabolism (reversible) (arm) (arm_r0752_REV)
   2 H+ + NADH + 3,4-dihydroxymandelate -> pmet_r0752_REV  (mitochondria)
   Genes: ALDH3B1 or ALDH1A3

79. 3, 4-Dihydroxymandelaldehyde:NAD+ Oxidoreductase Tyrosine Metabolism (reversible) (No1) (r0752_REVNo1)
   5.2411e-06 prot_P43353 [extracellular] + pmet_r0752_REV [mitochondria] -> H2O [mitochondria] + NAD+ [mitochondria] + 3,4-dihydroxymandelaldehyde [mitochondria]
   Genes: ALDH3B1

80. 3, 4-Dihydroxymandelaldehyde:NADP+ Oxidoreductase Tyrosine Metabolism (arm) (arm_r0753)
   H2O + NADP+ + 3,4-dihydroxymandelaldehyde -> pmet_r0753  (mitochondria)
   Genes: ALDH3B1 or ALDH1A3

81. 3, 4-Dihydroxymandelaldehyde:NADP+ Oxidoreductase Tyrosine Metabolism (No1) (r0753No1)
   7.1592e-06 prot_P43353 [extracellular] + pmet_r0753 [mitochondria] -> 2 H+ [mitochondria] + NADPH [mitochondria] + 3,4-dihydroxymandelate [mitochondria]
   Genes: ALDH3B1

82. 3, 4-Dihydroxymandelaldehyde:NADP+ Oxidoreductase Tyrosine Metabolism (No2) (r0753No2)
   7.1592e-06 prot_P47895 [extracellular] + pmet_r0753 [mitochondria] -> 2 H+ [mitochondria] + NADPH [mitochondria] + 3,4-dihydroxymandelate [mitochondria]
   Genes: ALDH1A3

83. 3, 4-Dihydroxymandelaldehyde:NAD+ Oxidoreductase Tyrosine Metabolism (reversible) (No2) (r0752_REVNo2)
   5.2411e-06 prot_P47895 [extracellular] + pmet_r0752_REV [mitochondria] -> H2O [mitochondria] + NAD+ [mitochondria] + 3,4-dihydroxymandelaldehyde [mitochondria]
   Genes: ALDH1A3

84. 3, 4-Dihydroxymandelaldehyde:NAD+ Oxidoreductase Tyrosine Metabolism (No2) (r0752No2)
   6.132e-06 prot_P47895 [extracellular] + pmet_r0752 [mitochondria] -> 2 H+ [mitochondria] + NADH [mitochondria] + 3,4-dihydroxymandelate [mitochondria]
   Genes: ALDH1A3

85. 3-Methoxy-4-Hydroxyphenylacetaldehyde:NAD+ Oxidoreductase Tyrosine Metabolism (arm) (arm_r0754)
   H2O + NAD+ + 3-methoxy-4-hydroxyphenylacetaldehyde -> pmet_r0754  (mitochondria)
   Genes: ALDH3B1 or ALDH1A3

86. 3-Methoxy-4-Hydroxyphenylacetaldehyde:NAD+ Oxidoreductase Tyrosine Metabolism (No1) (r0754No1)
   6.132e-06 prot_P43353 [extracellular] + pmet_r0754 [mitochondria] -> 2 H+ [mitochondria] + NADH [mitochondria] + homovanillate [mitochondria]
   Genes: ALDH3B1

87. 3-Methoxy-4-Hydroxyphenylacetaldehyde:NAD+ Oxidoreductase Tyrosine Metabolism (reversible) (arm) (arm_r0754_REV)
   2 H+ + NADH + homovanillate -> pmet_r0754_REV  (mitochondria)
   Genes: ALDH3B1 or ALDH1A3

88. 3-Methoxy-4-Hydroxyphenylacetaldehyde:NAD+ Oxidoreductase Tyrosine Metabolism (reversible) (No1) (r0754_REVNo1)
   5.2411e-06 prot_P43353 [extracellular] + pmet_r0754_REV [mitochondria] -> H2O [mitochondria] + NAD+ [mitochondria] + 3-methoxy-4-hydroxyphenylacetaldehyde [mitochondria]
   Genes: ALDH3B1

89. 3-Methoxy-4-Hydroxyphenylacetaldehyde:NADP+ Oxidoreductase Tyrosine Metabolism (arm) (arm_r0755)
   H2O + NADP+ + 3-methoxy-4-hydroxyphenylacetaldehyde -> pmet_r0755  (mitochondria)
   Genes: ALDH3B1 or ALDH1A3

90. 3-Methoxy-4-Hydroxyphenylacetaldehyde:NADP+ Oxidoreductase Tyrosine Metabolism (No1) (r0755No1)
   7.1592e-06 prot_P43353 [extracellular] + pmet_r0755 [mitochondria] -> 2 H+ [mitochondria] + NADPH [mitochondria] + homovanillate [mitochondria]
   Genes: ALDH3B1

91. 3-Methoxy-4-Hydroxyphenylacetaldehyde:NADP+ Oxidoreductase Tyrosine Metabolism (No2) (r0755No2)
   7.1592e-06 prot_P47895 [extracellular] + pmet_r0755 [mitochondria] -> 2 H+ [mitochondria] + NADPH [mitochondria] + homovanillate [mitochondria]
   Genes: ALDH1A3

92. 3-Methoxy-4-Hydroxyphenylacetaldehyde:NAD+ Oxidoreductase Tyrosine Metabolism (reversible) (No2) (r0754_REVNo2)
   5.2411e-06 prot_P47895 [extracellular] + pmet_r0754_REV [mitochondria] -> H2O [mitochondria] + NAD+ [mitochondria] + 3-methoxy-4-hydroxyphenylacetaldehyde [mitochondria]
   Genes: ALDH1A3

93. 3-Methoxy-4-Hydroxyphenylacetaldehyde:NAD+ Oxidoreductase Tyrosine Metabolism (No2) (r0754No2)
   6.132e-06 prot_P47895 [extracellular] + pmet_r0754 [mitochondria] -> 2 H+ [mitochondria] + NADH [mitochondria] + homovanillate [mitochondria]
   Genes: ALDH1A3

94. 3-Methoxy-4-Hydroxyphenylglycolaldehyde:NAD+ Oxidoreductase Tyrosine Metabolism (arm) (arm_r0756)
   H2O + NAD+ + 3-methoxy-4-hydroxyphenylglycolaldehyde -> pmet_r0756  (mitochondria)
   Genes: ALDH3B1 or ALDH1A3

95. 3-Methoxy-4-Hydroxyphenylglycolaldehyde:NAD+ Oxidoreductase Tyrosine Metabolism (No1) (r0756No1)
   6.132e-06 prot_P43353 [extracellular] + pmet_r0756 [mitochondria] -> 2 H+ [mitochondria] + NADH [mitochondria] + vanillylmandelate [mitochondria]
   Genes: ALDH3B1

96. 3-Methoxy-4-Hydroxyphenylglycolaldehyde:NAD+ Oxidoreductase Tyrosine Metabolism (reversible) (arm) (arm_r0756_REV)
   2 H+ + NADH + vanillylmandelate -> pmet_r0756_REV  (mitochondria)
   Genes: ALDH3B1 or ALDH1A3

97. 3-Methoxy-4-Hydroxyphenylglycolaldehyde:NAD+ Oxidoreductase Tyrosine Metabolism (reversible) (No1) (r0756_REVNo1)
   5.2411e-06 prot_P43353 [extracellular] + pmet_r0756_REV [mitochondria] -> H2O [mitochondria] + NAD+ [mitochondria] + 3-methoxy-4-hydroxyphenylglycolaldehyde [mitochondria]
   Genes: ALDH3B1

98. 3-Methoxy-4-Hydroxyphenylglycolaldehyde:NADP+ Oxidoreductase Tyrosine Metabolism (arm) (arm_r0757)
   H2O + NADP+ + 3-methoxy-4-hydroxyphenylglycolaldehyde -> pmet_r0757  (mitochondria)
   Genes: ALDH3B1 or ALDH1A3

99. 3-Methoxy-4-Hydroxyphenylglycolaldehyde:NADP+ Oxidoreductase Tyrosine Metabolism (No1) (r0757No1)
   7.1592e-06 prot_P43353 [extracellular] + pmet_r0757 [mitochondria] -> 2 H+ [mitochondria] + NADPH [mitochondria] + vanillylmandelate [mitochondria]
   Genes: ALDH3B1

100. 3-Methoxy-4-Hydroxyphenylglycolaldehyde:NADP+ Oxidoreductase Tyrosine Metabolism (No2) (r0757No2)
   7.1592e-06 prot_P47895 [extracellular] + pmet_r0757 [mitochondria] -> 2 H+ [mitochondria] + NADPH [mitochondria] + vanillylmandelate [mitochondria]
   Genes: ALDH1A3

101. 3-Methoxy-4-Hydroxyphenylglycolaldehyde:NAD+ Oxidoreductase Tyrosine Metabolism (reversible) (No2) (r0756_REVNo2)
   5.2411e-06 prot_P47895 [extracellular] + pmet_r0756_REV [mitochondria] -> H2O [mitochondria] + NAD+ [mitochondria] + 3-methoxy-4-hydroxyphenylglycolaldehyde [mitochondria]
   Genes: ALDH1A3

102. 3-Methoxy-4-Hydroxyphenylglycolaldehyde:NAD+ Oxidoreductase Tyrosine Metabolism (No2) (r0756No2)
   6.132e-06 prot_P47895 [extracellular] + pmet_r0756 [mitochondria] -> 2 H+ [mitochondria] + NADH [mitochondria] + vanillylmandelate [mitochondria]
   Genes: ALDH1A3

103. Uroporphyrinogen I Carboxy-Lyase (No1) (r0774No1)
   4 H+ + uroporphyrinogen I + 0.00087627 prot_P06132 -> 4 CO2 + coproporphyrinogen I  (extracellular)
   Genes: UROD

104. Uroporphyrinogen I Carboxy-Lyase (reversible) (No1) (r0774_REVNo1)
   4 CO2 + coproporphyrinogen I + 0.00087627 prot_P06132 -> 4 H+ + uroporphyrinogen I  (extracellular)
   Genes: UROD

105. Hydroxysteroid (17-Beta) Dehydrogenase 7 (No1) (r1135No1)
   3 H+ [endoplasmic reticulum] + NADP+ [endoplasmic reticulum] + 3-keto-4-methylzymosterol [endoplasmic reticulum] + 4.7893e-05 prot_P56937 [extracellular] -> NADPH [endoplasmic reticulum] + 4alpha-methylzymosterol [endoplasmic reticulum]
   Genes: HSD17B7

106. Hydroxysteroid (17-Beta) Dehydrogenase 7 (reversible) (No1) (r1135_REVNo1)
   NADPH [endoplasmic reticulum] + 4alpha-methylzymosterol [endoplasmic reticulum] + 0.00038052 prot_P56937 [extracellular] -> 3 H+ [endoplasmic reticulum] + NADP+ [endoplasmic reticulum] + 3-keto-4-methylzymosterol [endoplasmic reticulum]
   Genes: HSD17B7

107. 2-Deoxyuridine 5-Diphosphate:Oxidized-Thioredoxin 2-Oxidoreductase (arm) (arm_r1431)
   dADP + H2O + mitooxidized thioredoxin -> pmet_r1431  (mitochondria)
   Genes: (TXN2 or TXN) and RRM2B and RRM1 and RRM2

108. 2-Deoxyuridine 5-Diphosphate:Oxidized-Thioredoxin 2-Oxidoreductase (No1) (r1431No1)
   0.00095785 prot_Q99757 [extracellular] + pmet_r1431 [mitochondria] -> ADP [mitochondria] + thioredoxin [mitochondria]
   Genes: TXN2

109. NADPH:Oxidized-Thioredoxin Oxidoreductase (arm) (arm_r1433)
   NADP+ + thioredoxin -> pmet_r1433  (mitochondria)
   Genes: TXNRD2 or TXNRD1

110. NADPH:Oxidized-Thioredoxin Oxidoreductase (No1) (r1433No1)
   5.9647e-06 prot_Q9NNW7 [extracellular] + pmet_r1433 [mitochondria] -> H+ [mitochondria] + mitooxidized thioredoxin [mitochondria] + NADPH [mitochondria]
   Genes: TXNRD2

111. 2-Deoxyuridine 5-Diphosphate:Oxidized-Thioredoxin 2-Oxidoreductase (arm) (arm_r1432)
   dGDP + H2O + mitooxidized thioredoxin -> pmet_r1432  (mitochondria)
   Genes: (TXN2 or TXN) and RRM2B and RRM1 and RRM2

112. 2-Deoxyuridine 5-Diphosphate:Oxidized-Thioredoxin 2-Oxidoreductase (No1) (r1432No1)
   0.00095785 prot_Q99757 [extracellular] + pmet_r1432 [mitochondria] -> GDP [mitochondria] + thioredoxin [mitochondria]
   Genes: TXN2

113. 2-Deoxyuridine 5-Diphosphate:Oxidized-Thioredoxin 2-Oxidoreductase (No2) (r1432No2)
   0.00095785 prot_P10599 [extracellular] + 0.00095785 prot_P23921 [extracellular] + 0.00095785 prot_P31350 [extracellular] + 0.00095785 prot_Q7LG56 [extracellular] + pmet_r1432 [mitochondria] -> GDP [mitochondria] + thioredoxin [mitochondria]
   Genes: TXN and RRM2B and RRM1 and RRM2

114. NADPH:Oxidized-Thioredoxin Oxidoreductase (No2) (r1433No2)
   5.9647e-06 prot_Q16881 [extracellular] + pmet_r1433 [mitochondria] -> H+ [mitochondria] + mitooxidized thioredoxin [mitochondria] + NADPH [mitochondria]
   Genes: TXNRD1

115. 2-Deoxyuridine 5-Diphosphate:Oxidized-Thioredoxin 2-Oxidoreductase (No2) (r1431No2)
   0.00095785 prot_P10599 [extracellular] + 0.00095785 prot_P23921 [extracellular] + 0.00095785 prot_P31350 [extracellular] + 0.00095785 prot_Q7LG56 [extracellular] + pmet_r1431 [mitochondria] -> ADP [mitochondria] + thioredoxin [mitochondria]
   Genes: TXN and RRM2B and RRM1 and RRM2

116. 2',3'-Cyclic-Nucleotide 3'-Phosphodiesterase (No1) (RE1860ENo1)
   H2O + 2,3-cyclic-UMP + 8.3333e-08 prot_P09543 -> H+ + 3-UMP  (extracellular)
   Genes: CNP

117. 2',3'-Cyclic-Nucleotide 3'-Phosphodiesterase (reversible) (No1) (RE1860E_REVNo1)
   H+ + 3-UMP + 8.3333e-08 prot_P09543 -> H2O + 2,3-cyclic-UMP  (extracellular)
   Genes: CNP